Organism: Saccharomyces cerevisiae
Category: Metabolic

Summary
The biosynthesis of cardiolipin (CL) begins in the endoplasmic reticulum. Glycerone phosphate interacts with an NADPH resulting in the release of NADP and glycerol 3-phosphate. Glycerol 3-phosphate reacts with glycerol-3-phosphate O-acyltransferase resulting in the release of 1-acyl-sn-glycerol 3-phosphate (lysophosphatidic acid or LysoPA). The resulting compound reacts with an acyl-CoA via lysophosphatidate acyltransferase, resulting in the release of a phosphatidic acid (PA or 1,2-diacyl-sn-glycerol 3-phosphate). Phosphatidic acid is transported to the mitochondrial outer membrane. Once in, it gets transported into the mitochondrial inner membrane. The phosphatidic acid reacts with cytidine triphosphate through a phosphatidate cytidyltransferase resulting in the release of a CDP-diacylglycerol (CDP-DG). The resulting compound reacts with a glycerol 3-phosphate through a CDP-diacylglycerol-glycerol-3-phosphate 3-phosphatidyltransferase resulting in the release of cytidine monophosphate and phosphatidylglycerophosphate (PGP). PGP reacts with phosphatidylglycerophosphatase GEP4 resulting in the release of phosphatidylglycerol (PG). PG reacts with a CDP-DG through a cardiolipin synthase resulting in the release of CL and cytidine monophosphate. Cardiolipin remodelling begins with the removal of an acyl chain to form 1-monolysocardiolipin (1-MLCL) via the lipase Cld1p. This is followed by the enzyme Taz1p transferring an acyl chain from a phospholipid (e.g. phosphatidylcholine) to reform cardiolipin.

Proteins
Glycerol-3-phosphate O-acyltransferase 2 (GPT2, P36148); Glycerol-3-phosphate O-acyltransferase 1 (SCT1, P32784); acyl-CoA:lyso-phospholipid acyltransferase (ALE1, Q08548); Probable 1-acyl-sn-glycerol-3-phosphate acyltransferase (SLC1, P33333); Lipase 4 (TGL4, P36165); Lysophosphatidic acid:oleoyl-CoA acyltransferase 1 (LOA1, Q06508); Lipase 5 (TGL5, Q12043); CDP-diacylglycerol--glycerol-3-phosphate 3-phosphatidyltransferase (PGS1, P25578); Phosphatidate cytidylyltransferase, mitochondrial (TAM41, P53230); Phosphatidylglycerophosphatase GEP4, mitochondrial (GEP4, P38812); Protein UPS1, mitochondrial (UPS1, Q05776); Mitochondrial distribution and morphology protein 34 (MDM34, P53083); Phosphatidate cytidylyltransferase (CDS1, P38221); Mitochondrial distribution and morphology protein 35 (MDM35, O60200); Maintenance of mitochondrial morphology protein 1 (MMM1, P41800); Mitochondrial distribution and morphology protein 10 (MDM10, P18409); Mitochondrial distribution and morphology protein 12 (MDM12, Q92328); Cardiolipin synthase (CMP-forming) (CRD1, Q07560); lipase Cldp1 (CENPK1137D_3078, N1P9W4); transacylase Taz1p (CENPK1137D_1833, N1NWI7)

Metabolites
(2E)-Hexadecenoyl-CoA; 1-MLCL(0:0/16:0/16:0/16:0); 1-palmitoylglycerol 3-phosphate; 2-MLCL(16:0/16:0/16:0/0:0); CDP-DG(14:1(11Z)/18:1(9Z)); CDP-DG(18:1(9Z)/18:1(11Z)); CL(14:1(11Z)/18:1(9Z)/18:1(9Z)/18:1(11Z)); Coenzyme A; Cytidine monophosphate; Cytidine triphosphate; Glycerol 3-phosphate; Glycerone phosphate; Hydrogen Ion; NADP; NADPH; PA(14:1(11Z)/18:1(9Z)); PG(14:1(11Z)/18:1(9Z)); PGP(14:1(11Z)/18:1(9Z)); Palmityl-CoA; Phosphate; Pyrophosphate; Water

Reactions and transport
1. Hydrogen Ion + Glycerone phosphate + NADPH => NADP + Glycerol 3-phosphate
2. (2E)-Hexadecenoyl-CoA + Glycerol 3-phosphate => Coenzyme A + 1-palmitoylglycerol 3-phosphate; catalysed by Glycerol-3-phosphate O-acyltransferase (GPT2, SCT1)
3. Palmityl-CoA + 1-palmitoylglycerol 3-phosphate => Coenzyme A + PA(14:1(11Z)/18:1(9Z)); catalysed by oleoyl-CoA: lysophosphatidate acyltransferase (LOA1, ALE1, TGL4, SLC1, TGL5)
4. Transport: PA(14:1(11Z)/18:1(9Z)) [Endoplasmic Reticulum] => PA(14:1(11Z)/18:1(9Z)) [Mitochondrial Outer Membrane]; transporter: ERMES COMPLEX (MMM1, MDM12, MDM10, MDM34)
5. Transport: PA(14:1(11Z)/18:1(9Z)) [Mitochondrial Outer Membrane] => PA(14:1(11Z)/18:1(9Z)) [Inner Membrane]; transporter: Ups1/Mdm35p heterodimer (UPS1, MDM35)
6. Cytidine triphosphate + Hydrogen Ion + PA(14:1(11Z)/18:1(9Z)) => Pyrophosphate + CDP-DG(14:1(11Z)/18:1(9Z)); catalysed by Phosphatidate cytidylyltransferase (CDS1, TAM41); EC 2.7.7.41
7. CDP-DG(14:1(11Z)/18:1(9Z)) + Glycerol 3-phosphate => Cytidine monophosphate + Hydrogen Ion + PGP(14:1(11Z)/18:1(9Z)); catalysed by CDP-diacylglycerol--glycerol-3-phosphate 3-phosphatidyltransferase (PGS1); EC 2.7.8.5
8. Water + PGP(14:1(11Z)/18:1(9Z)) => PG(14:1(11Z)/18:1(9Z)) + Phosphate; catalysed by Phosphatidylglycerophosphatase GEP4, mitochondrial (GEP4); EC 3.1.3.27
9. CDP-DG(18:1(9Z)/18:1(11Z)) + PG(14:1(11Z)/18:1(9Z)) => Cytidine monophosphate + CL(14:1(11Z)/18:1(9Z)/18:1(9Z)/18:1(11Z)) + Hydrogen Ion; catalysed by Cardiolipin synthase (CMP-forming) (CRD1); EC 2.7.8.41
10. CL(14:1(11Z)/18:1(9Z)/18:1(9Z)/18:1(11Z)) => CL(14:1(11Z)/18:1(9Z)/18:1(9Z)/18:1(11Z)) (the change is not specified)
11. CL(14:1(11Z)/18:1(9Z)/18:1(9Z)/18:1(11Z)) => 1-MLCL(0:0/16:0/16:0/16:0); catalysed by lipase Cldp1 (CENPK1137D_3078)
12. 1-MLCL(0:0/16:0/16:0/16:0) => 2-MLCL(16:0/16:0/16:0/0:0)
13. 2-MLCL(16:0/16:0/16:0/0:0) => 2-MLCL(16:0/16:0/16:0/0:0) (the change is not specified)
14. 2-MLCL(16:0/16:0/16:0/0:0) => CL(14:1(11Z)/18:1(9Z)/18:1(9Z)/18:1(11Z)); catalysed by transacylase Taz1p (CENPK1137D_1833)

Pathway: Cardiolipin Biosynthesis CL(14:1(11Z)/18:1(9Z)/18:1(9Z)/18:1(11Z)) (SMP0009450, PW010308)